199.901 (emmamglass/Bacterial_Pathogens_GENRE_Database): Glycine, serine and threonine metabolism
Organism: Campylobacter concisus
18 reactions and 21 genes.
The model file names no subsystems; reactions are grouped by the subsystem or pathway that their identifiers have in BiGG, VMH, KEGG or MetaCyc, so a group may be only a fragment of its pathway.
Identifiers like cco:CCC13826_1493 are KEGG genes, often of other species, which seem to stand in for this genome's matching genes.

reaction | equation | compartment | EC | gene rule | PMID
rxn38153_c: ATP:L-homoserine O-phosphotransferase | L-Homoserine + ATP -> ADP + H+ + O-Phospho-L-homoserine | cytosol | 2.7.1.39 | cco:CCC13826_1493 | -
rxn31088_c: O-Phospho-L-homoserine phospho-lyase (adding water) | O-Phospho-L-homoserine + H2O -> L-Threonine + Phosphate | cytosol | 4.2.3.1, 4.2.99.2 | cco:CCC13826_1453 or cco:CCC13826_2052 or cff:CFF8240_1082 | -
rxn30143_c: L-serine dehydratase | L-Threonine -> NH3 + 2-Oxobutyrate | cytosol | 4.3.1.19 | cco:CCC13826_1403 | -
rxn27943_c: D-Glycerate Dehydrogenase | NAD + Glycerate <-> Hydroxypyruvate + NADH + H+ | cytosol | 1.1.1.26, 1.1.1.29, 1.1.1.81 | cco:CCC13826_1648 | -
rxn20630_c: 3Php Transaminase | phosphoserine + 2-Oxoglutarate <-> 3-Phosphonooxypyruvate + L-Glutamate | cytosol | 2.6.1.52 | cco:CCC13826_1599 | -
rxn31801_c: Phosphoglycerate Dehydrogenase | NAD + 3-Phosphoglycerate <-> NADH + H+ + 3-Phosphonooxypyruvate | cytosol | 1.1.1.95 | cco:CCC13826_1569 or lmay:DPV73_16030 | -
rxn27933_c: Homoserine Dehydrogenase | NAD + L-Homoserine <-> NADH + H+ + L-Aspartate4-semialdehyde | cytosol | 1.1.1.3 | cco:CCC13826_1144 | -
rxn33374_c: Aspartate-Semialdehyde Dehydrogenase | 4-Phospho-L-aspartate + NADPH + H+ <-> L-Aspartate4-semialdehyde + NADP + Phosphate | cytosol | 1.2.1.11 | kci:CKCE_0405 or cco:CCC13826_0847 | -
rxn27932_c: Homoserine Dehydrogenase | NADP + L-Homoserine <-> NADPH + H+ + L-Aspartate4-semialdehyde | cytosol | 1.1.1.3 | cco:CCC13826_1144 | -
rxn30983_c: L-O-Phosphoserine phosphohydrolase | H2O + phosphoserine -> Phosphate + L-Serine | cytosol | 3.1.3.3 | cco:CCC13826_1582 | -
rxn33994_c: Tryptophan Synthase | L-Serine + Indoleglycerol phosphate <-> H2O + L-Tryptophan + Glyceraldehyde3-phosphate | cytosol | 4.2.1.20 | cco:CCC13826_0972 or cco:CCC13826_0973 | -
rxn38130_c: 5,10-Methylenetetrahydrofolate:glycine hydroxymethyltransferase | L-Serine + Tetrahydrofolate <-> H2O + Glycine + 5-10-Methylenetetrahydrofolate | cytosol | 2.1.2.1 | cco:CCC13826_0226 | -
rxn06044_c: Cdp-Diacylglycerol:L-Serine 3-Phosphatidyltransferase | L-Serine + CDP-diacylglycerol <-> CMP + H+ + ps_BS | cytosol | 2.7.8.8 | cco:CCC13826_0439 | -
rxn32961_c: L-Serine Ammonia-Lyase | L-Serine -> NH3 + Pyruvate | cytosol | 4.2.1.13, 4.3.1.17, 4.3.1.19 | cco:CCC13826_1403 | -
rxn01142_c: Creatine amidinohydrolase | Creatine + H2O -> Urea + Sarcosine | cytosol | 3.5.3.3 | djj:COP05_06865 | -
rxn16641_c: R09800 | Ectoine + H2O <-> (2S)-2-acetamido-4-aminobutanoate | cytosol | 3.5.4.44 | bfd:NCTC4823_03388 | -
rxn27724_c: Aspartate Kinase | ATP + L-Aspartate <-> ADP + 4-Phospho-L-aspartate | cytosol | 2.7.2.4 | cco:CCC13826_2018 | -
rxn32727_c: D-Serine Ammonia-Lyase | D-Serine -> NH3 + Pyruvate | cytosol | 4.3.1.18 | vvy:VVA1146 | -